1048264.3 (emmamglass/PATHGENN): Sulfur metabolism
Organism: Streptococcus pyogenes HKU QMH11M0907901
3 reactions and 4 genes.
The model file names no subsystems; reactions are grouped by the subsystem or pathway that their identifiers have in BiGG, VMH, KEGG or MetaCyc, so a group may be only a fragment of its pathway.
Identifiers like pam:PANA_1376 are KEGG genes, often of other species, which seem to stand in for this genome's matching genes.

reaction | equation | compartment | EC | gene rule | PMID
rxn07204_c: alkanesulfonate, reduced-FMN:oxygen oxidoreductase | Alkanesulfonate + O2 + FMNH2 <-> RCHO + H2O + FMN + Sulfite | cytosol | 1.14.14.5 | pam:PANA_1376 | -
rxn01416_c: thiosulfate:cyanide sulfurtranserase | HCN + H2S2O3 <-> Thiocyanate + H+ + Sulfite | cytosol | 2.8.1.1 | frx:F7310_00590 | -
rxn33222_c: 3'-Phospho-5'-Adenylyl Sulfate 3'-Phosphohydrolase | H2O + 3-phosphoadenylylsulfate -> Phosphate + APS | cytosol | 3.1.3.7 | roc:HF520_08895 or spg:SpyM3_0470 | -